Ascorbate and aldarate metabolism - Klebsiella pneumoniae 30660/NJST258_1
KEGG pathway kpa00053
Organism: Klebsiella pneumoniae 30660/NJST258_1 (Prokaryotes > Bacteria > Enterobacteria > Klebsiella)
Projected from a reference pathway through KEGG orthologs, so not all of it need apply to this organism.
Class: Metabolism > Carbohydrate metabolism

[Ascorbate degradation, ascorbate => D-xylulose-5P (module M00550, complete in this genome)]
1) Ascorbate => L-Ascorbate 6-phosphate. Protein N(pi)-phospho-L-histidine + Ascorbate <=> Protein histidine + L-Ascorbate 6-phosphate (R07671, EC 2.7.1.194). Catalysed by ascorbate PTS system EIIA or EIIAB component: KPNJ1_05041, KPNJ1_04344, KPNJ1_05400, KPNJ1_02748; ascorbate PTS system EIIB component: KPNJ1_05042, KPNJ1_04345, KPNJ1_05404, KPNJ1_02749; ascorbate PTS system EIIC component: KPNJ1_05043, KPNJ1_04346, KPNJ1_05403, KPNJ1_02750.
2) L-Ascorbate 6-phosphate => 3-Dehydro-L-gulonate 6-phosphate. L-Ascorbate 6-phosphate + H2O <=> 3-Dehydro-L-gulonate 6-phosphate (R07677, EC 3.1.1.-). Catalysed by L-ascorbate 6-phosphate lactonase: KPNJ1_05045.
3) 3-Dehydro-L-gulonate 6-phosphate => L-Xylulose 5-phosphate. 3-Dehydro-L-gulonate 6-phosphate + H+ <=> L-Xylulose 5-phosphate + CO2 (R07125, EC 4.1.1.85). Catalysed by 3-dehydro-L-gulonate-6-phosphate decarboxylase: KPNJ1_05040.
4) L-Xylulose 5-phosphate => L-Ribulose 5-phosphate. L-Ribulose 5-phosphate <=> L-Xylulose 5-phosphate (R03244, EC 5.1.3.22). Catalysed by L-ribulose-5-phosphate 3-epimerase: KPNJ1_05039.
5) L-Ribulose 5-phosphate <=> D-Xylulose 5-phosphate (R05850, EC 5.1.3.4). Catalysed by L-ribulose-5-phosphate 4-epimerase: KPNJ1_05038, KPNJ1_04681.

[UDP-GlcA/GalA biosynthesis, UDP-Glc => UDP-GlcA => UDP-GalA (module M00999, complete in this genome)]
1) UDP-glucose => UDP-glucuronate. UDP-glucose + H2O + 2 NAD+ <=> UDP-glucuronate + 2 NADH + 2 H+ (R00286, EC 1.1.1.22). Catalysed by UDPglucose 6-dehydrogenase: KPNJ1_01868.
2) UDP-glucuronate <=> UDP-D-galacturonate (R01385, EC 5.1.3.6). Catalysed by UDP-glucuronate 4-epimerase: KPNJ1_01869, KPNJ1_01879.

[Further reactions]
* D-Glucarate <=> 5-Dehydro-4-deoxy-D-glucarate. D-Glucarate <=> 5-Dehydro-4-deoxy-D-glucarate + H2O (R02752, EC 4.2.1.40). Catalysed by glucarate dehydratase: KPNJ1_01109.
* 5-Dehydro-4-deoxy-D-glucarate <=> 2-Hydroxy-3-oxopropanoate + Pyruvate. 5-Dehydro-4-deoxy-D-glucarate <=> Pyruvate + 2-Hydroxy-3-oxopropanoate (R02754, EC 4.1.2.20). Catalysed by 2-dehydro-3-deoxyglucarate aldolase: KPNJ1_00615.
* 2-Hydroxy-3-oxopropanoate + Pyruvate <=> 2-Dehydro-3-deoxy-D-glucarate (R03277, EC 4.1.2.20). Catalysed by 2-dehydro-3-deoxyglucarate aldolase: KPNJ1_00615.
* D-Glucarate <=> 2-Dehydro-3-deoxy-D-glucarate. D-Glucarate <=> 2-Dehydro-3-deoxy-D-glucarate + H2O (R08056, EC 4.2.1.40). Catalysed by glucarate dehydratase: KPNJ1_01109.
* L-Galactonate => D-Tagaturonate. L-Galactonate + NAD+ <=> D-Tagaturonate + NADH + H+ (R12146, EC 1.1.1.414). Catalysed by L-galactonate 5-dehydrogenase: KPNJ1_04806.
* D-Galactarate <=> 5-Dehydro-4-deoxy-D-glucarate. D-Galactarate <=> 5-Dehydro-4-deoxy-D-glucarate + H2O (R05608, EC 4.2.1.42). Catalysed by galactarate dehydratase: KPNJ1_00613.
* 3-Dehydro-L-gulonate => 3-Dehydro-L-gulonate 6-phosphate. 3-Dehydro-L-gulonate + ATP <=> 3-Dehydro-L-gulonate 6-phosphate + ADP (R07127, EC 2.7.1.53). Catalysed by L-xylulokinase: KPNJ1_04456.

[Modules complete in this genome]
* Ascorbate degradation, ascorbate => D-xylulose-5P (M00550)
* UDP-GlcA/GalA biosynthesis, UDP-Glc => UDP-GlcA => UDP-GalA (M00999)
